Pathway: Styrene degradation - Streptomyces sp. ICC1
KEGG pathway stii00643
Organism: Streptomyces sp. ICC1 (Prokaryotes > Bacteria > Actinomycetota > Streptomyces)
Projected from a reference pathway through KEGG orthologs, so not all of it need apply to this organism.
Only part of this genome's gene assignments is listed here.
Class: Metabolism > Xenobiotics biodegradation and metabolism

Reactions
  Homogentisate => 4-Maleylacetoacetate. Homogentisate + Oxygen <=> 4-Maleylacetoacetate (R02519, EC 1.13.11.5). Catalysed by homogentisate 1,2-dioxygenase: DRB96_41725.
  4-Fumarylacetoacetate => Fumarate + Acetoacetate. Acetoacetate + Fumarate <=> 4-Fumarylacetoacetate + H2O (R01364, EC 3.7.1.2). Catalysed by fumarylacetoacetase: fahA (DRB96_16670).
  Acrylamide => Acrylic acid. Acrylic acid + Ammonia <=> Acrylamide + H2O (R05551, EC 3.5.1.4). Catalysed by amidase: DRB96_31390.
  2-Phenylacetamide => Phenylacetic acid. 2-Phenylacetamide + H2O <=> Phenylacetic acid + Ammonia (R02540, EC 3.5.1.4). Catalysed by amidase: DRB96_31390.
